One subsystem of Genome-scale model of Yarrowia lipolytica W29 (yhong075-sketch/iyali26_gem), a genome-scale metabolic model of Yarrowia lipolytica: 13 reactions and 14 genes.

1. 5-aminolevulinate synthase, EC 2.3.1.37
   L-glycine + succinyl-CoA => CO2 + CoA + 5-aminolevulinate  (mitochondria)
   Genes: COBRAProtein62 [YALI1C07816g]

2. porphobilinogen synthase, EC 4.2.1.24
   2 5-aminolevulinate => 2 H2O + porphobilinogen  (cytoplasm)
   Genes: YALI1_F27686g [YALI1F27686g]

3. hydroxymethylbilane synthase, EC 2.5.1.61
   H2O + 4 porphobilinogen => 4 ammonium + preuroporphyrinogen + 8 H+_p+1  (cytoplasm)
   Genes: COBRAProtein436 [YALI1F34051g]

4. coproporphyrinogen oxidase (O2 required), EC 1.3.3.3
   4 H+_p+1 + oxygen + coproporphyrinogen III => 2 H2O + 2 CO2 + protoporphyrinogen  (cytoplasm)
   Genes: YALI1_E35410g [YALI1E35410g]

5. sirohydrochlorin dehydrogenase, EC 1.3.1.76
   NAD + precorrin-2 + 7 H+_p+1 => NADH + sirohydrochlorin  (cytoplasm)
   Genes: COBRAProtein621 [YALI1E14153g]

6. sirohydrochlorin ferrochetalase, EC 4.99.1.4
   sirohydrochlorin + iron_Fe => 3 H+_p+1 + siroheme  (cytoplasm)
   Genes: COBRAProtein621 [YALI1E14153g]

7. uroporphyrinogen-III synthase, EC 4.2.1.75
   preuroporphyrinogen + 8 H+_p+1 => H2O + uroporphyrinogen III  (cytoplasm)
   Genes: YALI1_F13039g [YALI1F13039g]

8. uroporphyrinogen decarboxylase (uroporphyrinogen III), EC 4.1.1.37
   uroporphyrinogen III => 4 H+_p+1 + 4 CO2 + coproporphyrinogen III  (cytoplasm)
   Genes: YALI1_C02391g [YALI1C02391g]

9. uroporphyrinogen methyltransferase, EC 2.1.1.107
   2 S-adenosyl-L-methionine + uroporphyrinogen III => 9 H+_p+1 + 2 S-adenosyl-L-homocysteine + precorrin-2  (cytoplasm)
   Genes: COBRAProtein660 [YALI1A01602g]

10. protoporphyrinogen oxidase, EC 1.3.3.4
   3 oxygen + 2 protoporphyrinogen => 6 H2O + 2 protoporphyrin  (mitochondria)
   Genes: YALI1_D30196g [YALI1D30196g]

11. ferrochelatase, EC 4.99.1.1, 4.98.1.1
   iron_Fe + protoporphyrin => 2 H+_p+1 + ferroheme b  (mitochondria)
   Genes: YALI1_F25924g [YALI1F25924g]

12. Heme O synthase, EC 2.5.1.-, 2.5.1.141
   H2O + ferroheme b + farnesyl diphosphate + 5 H+_p+1 => diphosphate + heme o  (mitochondria)
   Genes: COBRAProtein413 [YALI1F31135g]

13. heme O monooxygenase, EC 1.18.1.6
   NADH + oxygen + heme o => H2O + NAD + heme a + 2 H+_p+1  (mitochondria)
   Genes: YALI1_B19490g [YALI1B19490g] and YALI1_F32002g [YALI1F32002g] and YALI1_B03314g [YALI1B03314g]

Genes: COBRAProtein62, YALI1_E35410g, YALI1_F25924g, YALI1_B19490g, YALI1_F32002g, YALI1_B03314g, COBRAProtein413, COBRAProtein436, YALI1_F27686g, YALI1_D30196g, COBRAProtein621, YALI1_C02391g, COBRAProtein660, YALI1_F13039g

Subsystem: Porphyrin and chlorophyll metabolism